Metabolic pathways - Dipodomys merriami (Merriam's kangaroo rat) (part 11 of 12)
KEGG pathway dmer01100
Organism: Dipodomys merriami (Merriam's kangaroo rat) (Eukaryotes > Animals > Mammals > Rodents)
The steps and any description are KEGG's general ones. This genome's genes are matched to them by orthology.
Only part of this genome's gene assignments is listed here.

[Further reactions]
  N-Trimethyl-2-aminoethylphosphonate <=> CMP-N-trimethyl-2-aminoethylphosphonate. CTP + N-Trimethyl-2-aminoethylphosphonate <=> Diphosphate + CMP-N-trimethyl-2-aminoethylphosphonate (R02590, EC 2.7.7.15). Catalysed by choline-phosphate cytidylyltransferase: Pcyt1a, Pcyt1b.
  CMP-N-trimethyl-2-aminoethylphosphonate <=> Diacylglyceryl-N-trimethyl-2-aminoethylphosphonate. CMP-N-trimethyl-2-aminoethylphosphonate + 1,2-Diacyl-sn-glycerol <=> CMP + Diacylglyceryl-N-trimethyl-2-aminoethylphosphonate (R04922, EC 2.7.8.2). Catalysed by diacylglycerol cholinephosphotransferase: Chpt1; choline/ethanolamine phosphotransferase: Cept1.
  beta-D-Fructose 2,6-bisphosphate <=> beta-D-Fructose 6-phosphate. beta-D-Fructose 2,6-bisphosphate + H2O <=> beta-D-Fructose 6-phosphate + Orthophosphate (R02731, EC 3.1.3.46). Catalysed by fructose-2,6-bisphosphatase: Tigar (138816333).
  beta-D-Fructose 6-phosphate <=> alpha-D-Glucose 6-phosphate. alpha-D-Glucose 6-phosphate <=> beta-D-Fructose 6-phosphate (R02740, EC 5.3.1.9). Catalysed by glucose-6-phosphate isomerase: Gpi.
  2-Deoxy-D-ribose 1-phosphate <=> 2-Deoxy-D-ribose 5-phosphate (R02749, EC 5.4.2.7). Catalysed by phosphoglucomutase / phosphopentomutase: Pgm2.
  2-Deoxy-D-ribose 5-phosphate <=> D-Glyceraldehyde 3-phosphate. 2-Deoxy-D-ribose 5-phosphate <=> D-Glyceraldehyde 3-phosphate + Acetaldehyde (R01066, EC 4.1.2.4). Catalysed by deoxyribose-phosphate aldolase: Dera (138820147).
  2-Deoxy-D-ribose 5-phosphate <=> Deoxyribose. 2-Deoxy-D-ribose 5-phosphate + ADP <=> Deoxyribose + ATP (R02750, EC 2.7.1.15). Catalysed by ribokinase: Rbks.
  3-Oxoacyl-[acyl-carrier protein] <=> (3R)-3-Hydroxyacyl-[acyl-carrier protein]. (3R)-3-Hydroxyacyl-[acyl-carrier protein] + NADP+ <=> 3-Oxoacyl-[acyl-carrier protein] + NADPH + H+ (R02767, EC 1.1.1.-). Catalysed by carbonyl reductase 4 / 3-oxoacyl-[acyl-carrier protein] reductase beta subunit: Cbr4.
  (3R)-3-Hydroxyacyl-[acyl-carrier protein] <=> trans-2,3-Dehydroacyl-[acyl-carrier protein]. (3R)-3-Hydroxyacyl-[acyl-carrier protein] <=> trans-2,3-Dehydroacyl-[acyl-carrier protein] + H2O (R10208, EC 4.2.1.-). Catalysed by 3-hydroxyacyl-thioester dehydratase, animal type: Htd2.
  P1,P4-Bis(5'-xanthosyl) tetraphosphate <=> XTP. P1,P4-Bis(5'-xanthosyl) tetraphosphate + H2O <=> XTP + Xanthosine 5'-phosphate (R02805, EC 3.6.1.17). Catalysed by bis(5'-nucleosidyl)-tetraphosphatase: Nudt2.
  XTP <=> Xanthosine 5'-phosphate. XTP + H2O <=> Xanthosine 5'-phosphate + Diphosphate (R02720, EC 3.6.1.66). Catalysed by XTP/dITP diphosphohydrolase: Itpa.
  21-Deoxycortisol <=> Cortisol. 21-Deoxycortisol + [Reduced NADPH---hemoprotein reductase] + Oxygen <=> Cortisol + [Oxidized NADPH---hemoprotein reductase] + H2O (R02838, EC 1.14.14.16). Catalysed by steroid 21-monooxygenase: Cyp21a2.
  5-Hydroxyindoleacetaldehyde <=> Serotonin. Serotonin + H2O + Oxygen <=> 5-Hydroxyindoleacetaldehyde + Ammonia + Hydrogen peroxide (R02908, EC 1.4.3.4). Catalysed by monoamine oxidase: Maob, 138840395.
  Pantetheine <=> Pantetheine 4'-phosphate. ATP + Pantetheine <=> ADP + Pantetheine 4'-phosphate (R02971, EC 2.7.1.33). Catalysed by type II pantothenate kinase: Pank3, Pank2.
  Leukotriene B4 <=> Leukotriene A4. Leukotriene A4 + H2O <=> Leukotriene B4 (R03057, EC 3.3.2.6). Catalysed by leukotriene-A4 hydrolase: Lta4h (138805613).
  Leukotriene A4 <=> 5(S)-HPETE. 5(S)-HPETE <=> Leukotriene A4 + H2O (R03058, EC 1.13.11.34). Catalysed by arachidonate 5-lipoxygenase: Alox5 (138825737).
  5(S)-HPETE <=> Arachidonate. Arachidonate + Oxygen <=> 5(S)-HPETE (R01595, EC 1.13.11.34). Catalysed by arachidonate 5-lipoxygenase: Alox5.
  Leukotriene C4 <=> Leukotriene A4. Leukotriene A4 + Glutathione <=> Leukotriene C4 (R03059, EC 4.4.1.20). Catalysed by leukotriene-C4 synthase: Ltc4s (138808054).
  3-Mercaptolactate <=> Mercaptopyruvate. 3-Mercaptolactate + NAD+ <=> Mercaptopyruvate + NADH + H+ (R03104, EC 1.1.1.27). Catalysed by L-lactate dehydrogenase: Ldhb, Ldha.
  N-Formyl-L-aspartate <=> L-Aspartate. N-Formyl-L-aspartate + H2O <=> Formate + L-Aspartate (R00526, EC 3.5.1.15). Catalysed by aspartoacylase: Aspa.
  4-Trimethylammoniobutanal <=> 4-Trimethylammoniobutanoate. 4-Trimethylammoniobutanal + NAD+ + H2O <=> 4-Trimethylammoniobutanoate + NADH + H+ (R03283, EC 1.2.1.3, 1.2.1.47). Catalysed by aldehyde dehydrogenase (NAD+): 138816180; aldehyde dehydrogenase family 9 member A1: Aldh9a1.
  D-myo-Inositol 1,3-bisphosphate <=> Inositol 1-phosphate. D-myo-Inositol 1,3-bisphosphate + H2O <=> Inositol 1-phosphate + Orthophosphate (R03330, EC 3.1.3.64). Catalysed by myotubularin: Mtm1.
  Protein lysine <=> Procollagen 5-hydroxy-L-lysine. Protein lysine + 2-Oxoglutarate + Oxygen <=> Procollagen 5-hydroxy-L-lysine + Succinate + CO2 (R03376, EC 1.14.11.4). Catalysed by procollagen-lysine,2-oxoglutarate 5-dioxygenase 1: Plod1 (138838186); procollagen-lysine,2-oxoglutarate 5-dioxygenase 2: Plod2 (138816056); lysyl hydroxylase/galactosyltransferase/glucosyltransferase: Plod3 (138804792).
  Procollagen 5-hydroxy-L-lysine <=> 5-(D-Galactosyloxy)-L-lysine-procollagen. UDP-alpha-D-galactose + Procollagen 5-hydroxy-L-lysine <=> UDP + 5-(D-Galactosyloxy)-L-lysine-procollagen (R03380, EC 2.4.1.50). Catalysed by collagen beta-1,O-galactosyltransferase: Colgalt1 (138817690), Colgalt2 (138835757); lysyl hydroxylase/galactosyltransferase/glucosyltransferase: Plod3.
  L-Hydroxylysine <=> 5-Phosphooxy-L-lysine. GTP + L-Hydroxylysine <=> GDP + 5-Phosphooxy-L-lysine (R03378, EC 2.7.1.81). Catalysed by hydroxylysine kinase: Hykk (138841873).
  5-Phosphooxy-L-lysine <=> L-2-Aminoadipate 6-semialdehyde. 5-Phosphooxy-L-lysine + H2O <=> L-2-Aminoadipate 6-semialdehyde + Ammonia + Orthophosphate (R10270, EC 4.2.3.134). Catalysed by 5-phosphonooxy-L-lysine phospho-lyase: Phykpl (138807930).
  1-(1-Alkenyl)-sn-glycero-3-phosphoethanolamine <=> sn-Glycero-3-phosphoethanolamine. 1-(1-Alkenyl)-sn-glycero-3-phosphoethanolamine + H2O <=> Aldehyde + sn-Glycero-3-phosphoethanolamine (R03415, EC 3.3.2.2). Catalysed by alkenylglycerophosphocholine hydrolase: Tmem86b (138812499), Tmem86a (138834059).
  N6,N6,N6-Trimethyl-L-lysine <=> (3S)-3-Hydroxy-N6,N6,N6-trimethyl-L-lysine. N6,N6,N6-Trimethyl-L-lysine + 2-Oxoglutarate + Oxygen <=> (3S)-3-Hydroxy-N6,N6,N6-trimethyl-L-lysine + Succinate + CO2 (R03451, EC 1.14.11.8). Catalysed by trimethyllysine dioxygenase: Tmlhe (138839942).
  1D-myo-Inositol 3,4,5,6-tetrakisphosphate <=> 1D-myo-Inositol 1,3,4,5,6-pentakisphosphate. ATP + 1D-myo-Inositol 3,4,5,6-tetrakisphosphate <=> ADP + 1D-myo-Inositol 1,3,4,5,6-pentakisphosphate (R03479, EC 2.7.1.134). Catalysed by inositol-1,3,4-trisphosphate 5/6-kinase / inositol-tetrakisphosphate 1-kinase: Itpk1, 138833119.
  Phylloquinone <=> Vitamin K1 epoxide. Phylloquinone + Oxidized dithiothreitol + H2O <=> Vitamin K1 epoxide + Dithiothreitol (R03511, EC 1.17.4.4). Catalysed by vitamin-K-epoxide reductase (warfarin-sensitive): 138814941, 138825562, Vkorc1l1 (138836923).
  Vitamin K1 epoxide <=> Phylloquinol. Gla protein + Vitamin K1 epoxide + H2O <=> Gla protein precursor + Phylloquinol + CO2 + Oxygen (R05144, EC 4.1.1.90). Catalysed by vitamin K-dependent gamma-carboxylase: Ggcx (138804693), 138825207.
  2-Hydroxyglutarate <=> 2-Oxoglutarate. 2-Hydroxyglutarate + FAD <=> 2-Oxoglutarate + FADH2 (R03534, EC 1.1.99.2). Catalysed by 2-hydroxyglutarate dehydrogenase: L2hgdh (138830897).
  Carbamate <=> Carbamoyl phosphate. ATP + Carbamate <=> ADP + Carbamoyl phosphate (R01395, EC 6.3.5.5). Catalysed by carbamoyl-phosphate synthase / aspartate carbamoyltransferase / dihydroorotase: Cad.
  L-Selenocysteine <=> L-Alanine + Hydrogen selenide. L-Selenocysteine + Reduced acceptor <=> Hydrogen selenide + L-Alanine + Acceptor (R03599, EC 4.4.1.16). Catalysed by selenocysteine lyase: Scly (138817683).
  Selenophosphoric acid <=> L-Selenocysteinyl-tRNA(Sec). O-Phosphoseryl-tRNA(Sec) + Selenophosphoric acid + H2O <=> L-Selenocysteinyl-tRNA(Sec) + 2 Orthophosphate (R08224, EC 2.9.1.2). Catalysed by O-phospho-L-seryl-tRNASec:L-selenocysteinyl-tRNA synthase: Sepsecs (138820623).
  Linoleate <=> Phosphatidylcholine. Phosphatidylcholine + H2O <=> 1-Acyl-sn-glycero-3-phosphocholine + Linoleate (R07064, EC 3.1.1.4). Catalysed by secretory phospholipase A2: Pla2g3, 138808523, Pla2g10, 138825547, Pla2g12b, Pla2g12a, 138829811, Pla2g2f, Pla2g2d, Pla2g5, Pla2g2e; cytosolic phospholipase A2: 138812174, 138812559, Pla2g4d, Pla2g4b, Pla2g4e, Pla2g4f, Pla2g4a; calcium-independent phospholipase A2: Pla2g6.
  L-Dopachrome <=> 5,6-Dihydroxyindole-2-carboxylate (R03673, EC 5.3.3.12). Catalysed by dopachrome tautomerase: Dct (138814303).
  5,6-Dihydroxyindole-2-carboxylate <=> 5,6-Indolequinone-2-carboxylic acid. 2 5,6-Dihydroxyindole-2-carboxylate + Oxygen <=> 2 5,6-Indolequinone-2-carboxylic acid + 2 H2O (R08965, EC 1.14.18.-). Catalysed by tyrosinase-related protein 1: Tyrp1 (138834913).
  5,6-Dihydroxyindole <=> Indole-5,6-quinone. 2 5,6-Dihydroxyindole + Oxygen <=> 2 Indole-5,6-quinone + 2 H2O (R04884, EC 1.14.18.1). Catalysed by tyrosinase: Tyr.
  2-Dehydro-3-deoxy-L-fuconate <=> L-Fuconate. L-Fuconate <=> 2-Dehydro-3-deoxy-L-fuconate + H2O (R03688, EC 4.2.1.68). Catalysed by L-fuconate dehydratase: Enosf1 (138832099).
  Aminoacetone <=> Methylglyoxal. Aminoacetone + H2O + Oxygen <=> Methylglyoxal + Ammonia + Hydrogen peroxide (R02529, EC 1.4.3.4). Catalysed by monoamine oxidase: Maob, 138840395.
  Linoleoyl-CoA <=> gamma-Linolenoyl-CoA. Linoleoyl-CoA + 2 Ferrocytochrome b5 + Oxygen + 2 H+ <=> gamma-Linolenoyl-CoA + 2 Ferricytochrome b5 + 2 H2O (R03814, EC 1.14.19.3). Catalysed by acyl-CoA 6-desaturase (Delta-6 desaturase): 138818115, Fads2 (138833821).
  Tryparedoxin <=> Tryparedoxin disulfide. 2'-Deoxyribonucleoside diphosphate + Tryparedoxin disulfide + H2O <=> Ribonucleoside diphosphate + Tryparedoxin (R08363, EC 1.17.4.1). Catalysed by ribonucleoside-diphosphate reductase subunit M1: Rrm1; ribonucleoside-diphosphate reductase subunit M2: Rrm2b, Rrm2.
  Protein lysine <=> Protein N6-methyl-L-lysine. Protein lysine + S-Adenosyl-L-methionine <=> Protein N6-methyl-L-lysine + S-Adenosyl-L-homocysteine (R03875, EC 2.1.1.354, 2.1.1.355, 2.1.1.356, 2.1.1.357, 2.1.1.359, 2.1.1.360, 2.1.1.361, 2.1.1.367, 2.1.1.370, 2.1.1.371, 2.1.1.60). Catalysed by [histone H3]-lysine9 N-methyltransferase (ecotropic virus integration site 1 protein): Mecom (138806501); [histone H3]-lysine4 N-trimethyltransferase MLL2: Kmt2d (138840248); [histone H3]-lysine4 N-trimethyltransferase MLL3: Kmt2c (138809960); [histone H3]-lysine4 N-trimethyltransferase MLL5: Kmt2e (138809588); [histone H3]-lysine9 N-trimethyltransferase SUV39H: Suv39h2 (138805595), 138839568, Suv39h1 (138840363); [histone H3]-lysine9 N-trimethyltransferase EHMT: Ehmt1 (138822354), Ehmt2 (138828218); [histone H3]-lysine36 N-trimethyltransferase: Setd2 (138823988); [histone H3]-lysine36 N-dimethyltransferase NSD2: Nsd2 (138826509); [histone H3]-lysine4 N-dimethyltransferase / [histone H3]-lysine27 N-dimethyltransferase: Nsd3 (138823163); [histone H3]-lysine4/36 N-trimethyltransferase SMYD: 138804718, 138825234, Smyd3 (138827585), Smyd2 (138841050); [histone H3]-lysine79 N-trimethyltransferase: Dot1l (138817519); [histone H4]-lysine20 N-methyltransferase SETD8: Kmt5a (138828740); [histone H3]-lysine27 N-trimethyltransferase EZH2: Ezh2 (138809900); [histone H3]-lysine9 N-trimethyltransferase PRDM2: 138807133, Prdm2 (138838420); [histone H3]-lysine4 N-trimethyltransferase MLL4: Kmt2b (138811088); [histone H3]-lysine36 N-dimethyltransferase NSD1: Nsd1 (138837584); [histone H3]-lysine27 N-trimethyltransferase EZH1: Ezh1 (138830978); calmodulin-lysine N-methyltransferase: Camkmt (138829246); [histone H3]-lysine9 N-methyltransferase: Prdm16 (138838096).
  Protein N6-methyl-L-lysine <=> Protein N6,N6-dimethyl-L-lysine. S-Adenosyl-L-methionine + Protein N6-methyl-L-lysine <=> S-Adenosyl-L-homocysteine + Protein N6,N6-dimethyl-L-lysine (R04866, EC 2.1.1.354, 2.1.1.355, 2.1.1.356, 2.1.1.357, 2.1.1.359, 2.1.1.360, 2.1.1.362, 2.1.1.370, 2.1.1.371, 2.1.1.60). Catalysed by [histone H3]-lysine4 N-trimethyltransferase MLL2: Kmt2d; [histone H3]-lysine4 N-trimethyltransferase MLL3: Kmt2c; [histone H3]-lysine4 N-trimethyltransferase MLL5: Kmt2e; [histone H3]-lysine9 N-trimethyltransferase SUV39H: Suv39h2, 138839568, Suv39h1; [histone H3]-lysine9 N-trimethyltransferase EHMT: Ehmt1, Ehmt2; [histone H3]-lysine36 N-trimethyltransferase: Setd2; [histone H3]-lysine36 N-dimethyltransferase NSD2: Nsd2; [histone H3]-lysine4 N-dimethyltransferase / [histone H3]-lysine27 N-dimethyltransferase: Nsd3; [histone H3]-lysine4/36 N-trimethyltransferase SMYD: 138804718, 138825234, Smyd3, Smyd2; [histone H3]-lysine79 N-trimethyltransferase: Dot1l; [histone H4]-N-methyl-L-lysine20 N-methyltransferase: Kmt5c (138812613), Kmt5b (138818565); [histone H3]-lysine27 N-trimethyltransferase EZH2: Ezh2; [histone H3]-lysine9 N-trimethyltransferase PRDM2: 138807133, Prdm2; [histone H3]-lysine4 N-trimethyltransferase MLL4: Kmt2b; [histone H3]-lysine36 N-dimethyltransferase NSD1: Nsd1; [histone H3]-lysine27 N-trimethyltransferase EZH1: Ezh1; calmodulin-lysine N-methyltransferase: Camkmt.
  Protein N6,N6-dimethyl-L-lysine <=> Protein N6,N6,N6-trimethyl-L-lysine. S-Adenosyl-L-methionine + Protein N6,N6-dimethyl-L-lysine <=> S-Adenosyl-L-homocysteine + Protein N6,N6,N6-trimethyl-L-lysine (R04867, EC 2.1.1.354, 2.1.1.355, 2.1.1.356, 2.1.1.359, 2.1.1.360, 2.1.1.366, 2.1.1.60). Catalysed by [histone H3]-lysine4 N-trimethyltransferase MLL2: Kmt2d; [histone H3]-lysine4 N-trimethyltransferase MLL3: Kmt2c; [histone H3]-lysine4 N-trimethyltransferase MLL5: Kmt2e; [histone H3]-lysine9 N-trimethyltransferase SUV39H: Suv39h2, 138839568, Suv39h1; [histone H3]-lysine9 N-trimethyltransferase EHMT: Ehmt1, Ehmt2; [histone H3]-N6,N6-dimethyl-lysine9 N-methyltransferase: 138827487; [histone H3]-lysine36 N-trimethyltransferase: Setd2; [histone H3]-lysine36 N-dimethyltransferase NSD2: Nsd2; [histone H3]-lysine4 N-dimethyltransferase / [histone H3]-lysine27 N-dimethyltransferase: Nsd3; [histone H3]-lysine4/36 N-trimethyltransferase SMYD: 138804718, 138825234, Smyd3, Smyd2; [histone H3]-lysine79 N-trimethyltransferase: Dot1l; [histone H3]-lysine27 N-trimethyltransferase EZH2: Ezh2; [histone H3]-lysine9 N-trimethyltransferase PRDM2: 138807133, Prdm2; [histone H3]-lysine4 N-trimethyltransferase MLL4: Kmt2b; [histone H3]-lysine36 N-dimethyltransferase NSD1: Nsd1; [histone H3]-lysine27 N-trimethyltransferase EZH1: Ezh1; calmodulin-lysine N-methyltransferase: Camkmt.
  Glutaminyl-tRNA <=> L-Glutamyl-tRNA(Gln). Glutaminyl-tRNA + L-Glutamate + Orthophosphate + ADP <=> L-Glutamyl-tRNA(Gln) + L-Glutamine + ATP + H2O (R03905, EC 6.3.5.7). Catalysed by aspartyl-tRNA(Asn)/glutamyl-tRNA(Gln) amidotransferase subunit A: Qrsl1 (138819540); aspartyl-tRNA(Asn)/glutamyl-tRNA(Gln) amidotransferase subunit B: Gatb (138826878).
  Chondroitin <=> Dermatan (R04104, EC 5.1.3.19). Catalysed by chondroitin-glucuronate 5-epimerase: Dse (138803146), 138808758, Dsel (138831938).
  3-Hydroxyisovaleryl-CoA <=> 3-Methylcrotonyl-CoA. 3-Hydroxyisovaleryl-CoA <=> 3-Methylcrotonyl-CoA + H2O (R04137, EC 4.2.1.17). Catalysed by enoyl-CoA hydratase: Echs1, 138822583; enoyl-CoA hydratase / 3-hydroxyacyl-CoA dehydrogenase / 3,2-trans-enoyl-CoA isomerase: 138832196; enoyl-CoA hydratase / long-chain 3-hydroxyacyl-CoA dehydrogenase: Hadha.
  2-Acyl-1-alkyl-sn-glycero-3-phosphate <=> 1-Alkyl-2-acylglycerol. 2-Acyl-1-alkyl-sn-glycero-3-phosphate + H2O <=> 1-Alkyl-2-acylglycerol + Orthophosphate (R04162, EC 3.1.3.4). Catalysed by phospholipid phosphatase: Plpp3, 138817495, Plpp2, Plpp1.
  Globoside <=> alpha-D-Galactosyl-(1->4)-beta-D-galactosyl-(1->4)-beta-D-glucosyl-(1<->1)-ceramide. alpha-D-Galactosyl-(1->4)-beta-D-galactosyl-(1->4)-beta-D-glucosyl-(1<->1)-ceramide + N-Acetyl-D-galactosamine <=> Globoside + H2O (R04184, EC 3.2.1.52). Catalysed by hexosaminidase: Hexb, Hexa.
  alpha-D-Galactosyl-(1->4)-beta-D-galactosyl-(1->4)-beta-D-glucosyl-(1<->1)-ceramide <=> Lactosylceramide. alpha-D-Galactosyl-(1->4)-beta-D-galactosyl-(1->4)-beta-D-glucosyl-(1<->1)-ceramide + H2O <=> D-Galactose + Lactosylceramide (R03618, EC 3.2.1.22). Catalysed by alpha-galactosidase: Gla.
  (2S,3S)-3-Hydroxy-2-methylbutanoyl-CoA <=> 2-Methylacetoacetyl-CoA. (2S,3S)-3-Hydroxy-2-methylbutanoyl-CoA + NAD+ <=> 2-Methylacetoacetyl-CoA + NADH + H+ (R04203, EC 1.1.1.178, 1.1.1.35). Catalysed by 3-hydroxyacyl-CoA dehydrogenase: Hadh; enoyl-CoA hydratase / 3-hydroxyacyl-CoA dehydrogenase / 3,2-trans-enoyl-CoA isomerase: 138832196; 3-hydroxyacyl-CoA dehydrogenase / 3-hydroxy-2-methylbutyryl-CoA dehydrogenase: Hsd17b10 (138840321).
  (2S,3S)-3-Hydroxy-2-methylbutanoyl-CoA <=> 2-Methylbut-2-enoyl-CoA. (2S,3S)-3-Hydroxy-2-methylbutanoyl-CoA <=> 2-Methylbut-2-enoyl-CoA + H2O (R04204, EC 4.2.1.17). Catalysed by enoyl-CoA hydratase: Echs1, 138822583; enoyl-CoA hydratase / 3-hydroxyacyl-CoA dehydrogenase / 3,2-trans-enoyl-CoA isomerase: 138832196; enoyl-CoA hydratase / long-chain 3-hydroxyacyl-CoA dehydrogenase: Hadha.
  2-Methylbut-2-enoyl-CoA <=> (S)-2-Methylbutanoyl-CoA. (S)-2-Methylbutanoyl-CoA + Acceptor <=> 2-Methylbut-2-enoyl-CoA + Reduced acceptor (R03172, EC 1.3.8.5, 1.3.8.7). Catalysed by acyl-CoA dehydrogenase: Acadm; short-chain 2-methylacyl-CoA dehydrogenase: Acadsb.
  2-Aminoethylphosphonate <=> CMP-2-aminoethylphosphonate. CTP + 2-Aminoethylphosphonate <=> Diphosphate + CMP-2-aminoethylphosphonate (R04247, EC 2.7.7.14). Catalysed by ethanolamine-phosphate cytidylyltransferase: Pcyt2.
  CMP-2-aminoethylphosphonate <=> Diacylglyceryl-2-aminoethylphosphonate. CMP-2-aminoethylphosphonate + 1,2-Diacyl-sn-glycerol <=> CMP + Diacylglyceryl-2-aminoethylphosphonate (R04920, EC 2.7.8.1). Catalysed by ethanolaminephosphotransferase: Selenoi; choline/ethanolamine phosphotransferase: Cept1.
  trans-3-Hydroxy-L-proline <=> 1-Pyrroline-2-carboxylate. trans-3-Hydroxy-L-proline <=> 1-Pyrroline-2-carboxylate + H2O (R04374, EC 4.2.1.77). Catalysed by trans-L-3-hydroxyproline dehydratase: L3hypdh (138833959).
  1-(1-Alkenyl)-sn-glycero-3-phosphoethanolamine <=> O-1-Alk-1-enyl-2-acyl-sn-glycero-3-phosphoethanolamine. Acyl-CoA + 1-(1-Alkenyl)-sn-glycero-3-phosphoethanolamine <=> CoA + O-1-Alk-1-enyl-2-acyl-sn-glycero-3-phosphoethanolamine (R04413, EC 2.3.1.121). Catalysed by lysophospholipid acyltransferase: Lpcat4.
  O-1-Alk-1-enyl-2-acyl-sn-glycero-3-phosphoethanolamine <=> 1-Alkyl-2-acylglycerophosphoethanolamine. 1-Alkyl-2-acylglycerophosphoethanolamine + 2 Ferrocytochrome b5 + Oxygen + 2 H+ <=> O-1-Alk-1-enyl-2-acyl-sn-glycero-3-phosphoethanolamine + 2 Ferricytochrome b5 + 2 H2O (R04571, EC 1.14.19.77). Catalysed by plasmanylethanolamine desaturase: 138805265.
  O-1-Alk-1-enyl-2-acyl-sn-glycero-3-phosphoethanolamine <=> 1-Alkenyl-2-acylglycerol. O-1-Alk-1-enyl-2-acyl-sn-glycero-3-phosphoethanolamine + CMP <=> 1-Alkenyl-2-acylglycerol + CDP-ethanolamine (R07384, EC 2.7.8.1). Catalysed by ethanolaminephosphotransferase: Selenoi; choline/ethanolamine phosphotransferase: Cept1.
  O-1-Alk-1-enyl-2-acyl-sn-glycero-3-phosphoethanolamine <=> 2-Acyl-1-(1-alkenyl)-sn-glycero-3-phosphate. O-1-Alk-1-enyl-2-acyl-sn-glycero-3-phosphoethanolamine + H2O <=> 2-Acyl-1-(1-alkenyl)-sn-glycero-3-phosphate + Ethanolamine (R07385, EC 3.1.4.4). Catalysed by phospholipase D1/2: Pld1, Pld2.
  Phosphatidylinositol-3,4,5-trisphosphate <=> 1-Phosphatidyl-D-myo-inositol 4,5-bisphosphate. Phosphatidylinositol-3,4,5-trisphosphate + H2O <=> 1-Phosphatidyl-D-myo-inositol 4,5-bisphosphate + Orthophosphate (R04513, EC 3.1.3.67). Catalysed by phosphatidylinositol-3,4,5-trisphosphate 3-phosphatase and dual-specificity protein phosphatase PTEN: Pten.
  Phosphatidylinositol-3,4,5-trisphosphate <=> 1-Phosphatidyl-D-myo-inositol 4,5-bisphosphate. ATP + 1-Phosphatidyl-D-myo-inositol 4,5-bisphosphate <=> ADP + Phosphatidylinositol-3,4,5-trisphosphate (R04545, EC 2.7.1.153). Catalysed by phosphatidylinositol-4,5-bisphosphate 3-kinase catalytic subunit alpha/beta/delta: Pik3ca (138806468), Pik3cb (138816015), 138827160, Pik3cd (138838149); phosphatidylinositol-4,5-bisphosphate 3-kinase catalytic subunit gamma: Pik3cg (138809575).
  D-Galactosyl-N-acetyl-D-galactosaminyl-(N-acetylneuraminyl)-D-galactosyl-D-glucosylceramide <=> N-Acetyl-D-galactosaminyl-(N-acetylneuraminyl)-D-galactosyl-D-glucosylceramide. D-Galactosyl-N-acetyl-D-galactosaminyl-(N-acetylneuraminyl)-D-galactosyl-D-glucosylceramide + H2O <=> N-Acetyl-D-galactosaminyl-(N-acetylneuraminyl)-D-galactosyl-D-glucosylceramide + D-Galactose (R04633, EC 3.2.1.23). Catalysed by beta-galactosidase: Glb1.
  N-Acetyl-D-galactosaminyl-(N-acetylneuraminyl)-D-galactosyl-D-glucosylceramide <=> GM3. N-Acetyl-D-galactosaminyl-(N-acetylneuraminyl)-D-galactosyl-D-glucosylceramide + H2O <=> GM3 + N-Acetyl-D-galactosamine (R04586, EC 3.2.1.52). Catalysed by hexosaminidase: Hexb, Hexa.
  GM3 <=> Lactosylceramide. Lactosylceramide + N-Acetylneuraminate <=> GM3 + H2O (R03491, EC 3.2.1.18). Catalysed by sialidase-1: Neu1; sialidase-2/3/4: Neu4, Neu2, Neu3.
  17alpha,21-Dihydroxy-5beta-pregnane-3,11,20-trione <=> Cortisone. 17alpha,21-Dihydroxy-5beta-pregnane-3,11,20-trione + NADP+ <=> Cortisone + NADPH + H+ (R02893, EC 1.3.1.3). Catalysed by 3-oxo-5-beta-steroid 4-dehydrogenase: Akr1d1.
  Dihydrocortisol <=> Cortisol. Dihydrocortisol + NADP+ <=> Cortisol + NADPH + H+ (R02841, EC 1.3.1.3). Catalysed by 3-oxo-5-beta-steroid 4-dehydrogenase: Akr1d1.
  21-Deoxycortisol <=> 11beta-Hydroxyprogesterone. 21-Deoxycortisol + [Oxidized NADPH---hemoprotein reductase] + H2O <=> 11beta-Hydroxyprogesterone + [Reduced NADPH---hemoprotein reductase] + Oxygen (R04852, EC 1.14.14.19). Catalysed by steroid 17alpha-monooxygenase / 17alpha-hydroxyprogesterone deacetylase: Cyp17a1.
  5-Hydroxyindoleacetaldehyde <=> 5-Hydroxyindoleacetate. 5-Hydroxyindoleacetaldehyde + NAD+ + H2O <=> 5-Hydroxyindoleacetate + H+ + NADH (R04903, EC 1.2.1.3). Catalysed by aldehyde dehydrogenase (NAD+): 138816180; aldehyde dehydrogenase family 9 member A1: Aldh9a1.
  5-Hydroxyindoleacetaldehyde <=> 5-Hydroxyindoleacetate. 5-Hydroxyindoleacetaldehyde + Oxygen + H2O <=> 5-Hydroxyindoleacetate + Hydrogen peroxide (R04904, EC 1.2.3.1). Catalysed by aldehyde oxidase: 138809252.
  5-Hydroxykynurenamine <=> 4,6-Dihydroxyquinoline. 5-Hydroxykynurenamine + H2O + Oxygen <=> 4,6-Dihydroxyquinoline + Ammonia + Hydrogen peroxide + H2O (R04908, EC 1.4.3.4). Catalysed by monoamine oxidase: Maob, 138840395.
  5-Hydroxykynurenamine <=> 5-Hydroxykynurenine. 5-Hydroxykynurenamine + CO2 <=> 5-Hydroxykynurenine (R04909, EC 4.1.1.28). Catalysed by aromatic-L-amino-acid/L-tryptophan decarboxylase: Ddc.
  Se-Methyl-L-selenocysteine <=> Methaneselenol. Se-Methyl-L-selenocysteine + H2O <=> Pyruvate + Ammonia + Methaneselenol (R09366, EC 4.4.1.1, 4.4.1.13). Catalysed by kynurenine---oxoglutarate transaminase / cysteine-S-conjugate beta-lyase / glutamine---phenylpyruvate transaminase: Kyat3, Kyat1; cystathionine gamma-lyase: Cth.
  L-Selenocystathionine <=> Selenohomocysteine. L-Selenocystathionine + H2O <=> Selenohomocysteine + Ammonia + Pyruvate (R04941, EC 4.4.1.13). Catalysed by kynurenine---oxoglutarate transaminase / cysteine-S-conjugate beta-lyase / glutamine---phenylpyruvate transaminase: Kyat3, Kyat1.
  Selenohomocysteine <=> L-Selenomethionine. Selenohomocysteine + 5-Methyltetrahydropteroyltri-L-glutamate <=> L-Selenomethionine + Tetrahydropteroyltri-L-glutamate (R09365, EC 2.1.1.13). Catalysed by 5-methyltetrahydrofolate--homocysteine methyltransferase: Mtr.
  L-Selenomethionine <=> Methaneselenol. L-Selenomethionine + H2O <=> Methaneselenol + Ammonia + 2-Oxobutanoate (R04770, EC 4.4.1.1). Catalysed by cystathionine gamma-lyase: Cth.
  L-Selenomethionine <=> Selenomethionyl-tRNA(Met). ATP + L-Selenomethionine + tRNA(Met) <=> AMP + Diphosphate + Selenomethionyl-tRNA(Met) (R04773, EC 6.1.1.10). Catalysed by methionyl-tRNA synthetase: Mars1 (138803404), Mars2 (138809239).
  D-Urobilinogen <=> Bilirubin beta-diglucuronide. Bilirubin beta-diglucuronide + 2 H2O + 3 Reduced acceptor <=> D-Urobilinogen + 2 D-Glucuronate + 3 Acceptor (R04979, EC 3.2.1.31). Catalysed by beta-glucuronidase: Gusb.
  GA1 <=> GA2. GA1 + H2O <=> GA2 + D-Galactose (R05112, EC 3.2.1.23). Catalysed by beta-galactosidase: Glb1.
  GA2 <=> Lactosylceramide. GA2 + H2O <=> Lactosylceramide + N-Acetyl-D-galactosamine (R03492, EC 3.2.1.52). Catalysed by hexosaminidase: Hexb, Hexa.
  trans-3-Chloroacrylic acid <=> trans-3-Chloroallyl aldehyde. trans-3-Chloroallyl aldehyde + H2O <=> trans-3-Chloroacrylic acid + 2 H+ (R05237, EC 1.2.1.3). Catalysed by aldehyde dehydrogenase (NAD+): 138816180.
  trans-3-Chloroallyl aldehyde <=> trans-3-Chloro-2-propene-1-ol. trans-3-Chloro-2-propene-1-ol + NAD+ <=> trans-3-Chloroallyl aldehyde + NADH + H+ (R05233, EC 1.1.1.1). Catalysed by S-(hydroxymethyl)glutathione dehydrogenase / alcohol dehydrogenase: 138826923.
  cis-3-Chloroacrylic acid <=> cis-3-Chloroallyl aldehyde. cis-3-Chloroallyl aldehyde + H2O <=> cis-3-Chloroacrylic acid + 2 H+ (R05238, EC 1.2.1.3). Catalysed by aldehyde dehydrogenase (NAD+): 138816180.
  cis-3-Chloroallyl aldehyde <=> cis-3-Chloro-2-propene-1-ol. cis-3-Chloro-2-propene-1-ol + NAD+ <=> cis-3-Chloroallyl aldehyde + NADH + H+ (R05234, EC 1.1.1.1). Catalysed by S-(hydroxymethyl)glutathione dehydrogenase / alcohol dehydrogenase: 138826923.
  Chloroacetic acid <=> Chloroacetaldehyde. Chloroacetaldehyde + NAD+ + H2O <=> Chloroacetic acid + NADH + H+ (R05286, EC 1.2.1.3). Catalysed by aldehyde dehydrogenase (NAD+): 138816180.
  cis-2-Chloro-4-carboxymethylenebut-2-en-1,4-olide <=> 2-Chloromaleylacetate. cis-2-Chloro-4-carboxymethylenebut-2-en-1,4-olide + H2O <=> 2-Chloromaleylacetate (R05511, EC 3.1.1.45). Catalysed by carboxymethylenebutenolidase: Cmbl.
  1-Phosphatidyl-1D-myo-inositol 3,5-bisphosphate <=> 1-Phosphatidyl-1D-myo-inositol 3-phosphate. ATP + 1-Phosphatidyl-1D-myo-inositol 3-phosphate <=> ADP + 1-Phosphatidyl-1D-myo-inositol 3,5-bisphosphate (R05802, EC 2.7.1.150). Catalysed by 1-phosphatidylinositol-3-phosphate 5-kinase: Pikfyve (138824467).
  Sialyl-Tn antigen <=> Tn antigen. CMP-N-acetylneuraminate + Tn antigen <=> CMP + Sialyl-Tn antigen (R05911, EC 2.4.3.3). Catalysed by alpha-N-acetylgalactosaminide alpha-2,6-sialyltransferase (sialyltransferase 7A): St6galnac1.
  GT1aalpha <=> GD1a. CMP-N-acetylneuraminate + GD1a <=> CMP + GT1aalpha (R05945). Catalysed by N-acetylgalactosaminide alpha-2,6-sialyltransferase (sialyltransferase 7F): St6galnac6 (138821821).
  GQ1balpha <=> GT1b. CMP-N-acetylneuraminate + GT1b <=> CMP + GQ1balpha (R05951). Catalysed by N-acetylgalactosaminide alpha-2,6-sialyltransferase (sialyltransferase 7F): St6galnac6.
  GD1a <=> GM1b. CMP-N-acetylneuraminate + GM1b <=> CMP + GD1a (R05959, EC 2.4.3.7). Catalysed by N-acetylgalactosaminide alpha-2,6-sialyltransferase (sialyltransferase 7C): St6galnac3; N-acetylgalactosaminide alpha-2,6-sialyltransferase (sialyltransferase 7D): St6galnac4; N-acetylgalactosaminide alpha-2,6-sialyltransferase (sialyltransferase 7E): St6galnac5 (138816998); N-acetylgalactosaminide alpha-2,6-sialyltransferase (sialyltransferase 7F): St6galnac6.
  Forssman antigen <=> Globoside. UDP-N-acetyl-D-galactosamine + Globoside <=> UDP + Forssman antigen (R05965, EC 2.4.1.88). Catalysed by globoside alpha-N-acetylgalactosaminyltransferase: Gbgt1.
  Forssman antigen <=> Globoside. H2O + Forssman antigen <=> N-Acetyl-D-galactosamine + Globoside (R05966, EC 3.2.1.49). Catalysed by alpha-N-acetylgalactosaminidase: Naga (138811810), 138829787.
  Globo-H <=> Galactosylgloboside. GDP-L-fucose + Galactosylgloboside <=> GDP + Globo-H (R05968, EC 2.4.1.69). Catalysed by galactoside 2-L-fucosyltransferase 1/2: 138812828.
  Sialyl-3-paragloboside <=> IV3NeuAc,III3Fuc-nLc4Cer. GDP-L-fucose + Sialyl-3-paragloboside <=> GDP + IV3NeuAc,III3Fuc-nLc4Cer (R06075, EC 2.4.1.-). Catalysed by galactoside alpha-1,3-fucosyltransferase 7: Fut7 (138816825).
  Type IA glycolipid <=> IV2Fuc-Lc4Cer. UDP-N-acetyl-D-galactosamine + IV2Fuc-Lc4Cer <=> UDP + Type IA glycolipid (R06167, EC 2.4.1.40). Catalysed by histo-blood group ABO system transferase: 138816703, 138822253, 138822259, 138822260.
  L-Allothreonine <=> Glycine. L-Allothreonine <=> Glycine + Acetaldehyde (R06171, EC 4.1.2.48). Catalysed by threonine aldolase: 138807283.
  Type II A antigen <=> IV2Fuc-nLc4Cer. UDP-N-acetyl-D-galactosamine + IV2Fuc-nLc4Cer <=> UDP + Type II A antigen (R06187, EC 2.4.1.40). Catalysed by histo-blood group ABO system transferase: 138816703, 138822253, 138822259, 138822260.
  Gal-TypeIIA glycolipid <=> Type IIIH glycolipid. GDP-L-fucose + Gal-TypeIIA glycolipid <=> GDP + Type IIIH glycolipid (R06031, EC 2.4.1.69). Catalysed by galactoside 2-L-fucosyltransferase 1/2: 138812828.
  Type IIIH glycolipid <=> Type IIIA glycolipid. UDP-N-acetyl-D-galactosamine + Type IIIH glycolipid <=> UDP + Type IIIA glycolipid (R06197, EC 2.4.1.40). Catalysed by histo-blood group ABO system transferase: 138816703, 138822253, 138822259, 138822260.
  20-HETE <=> Arachidonate. Arachidonate + [Reduced NADPH---hemoprotein reductase] + Oxygen <=> 20-HETE + [Oxidized NADPH---hemoprotein reductase] + H2O (R07041, EC 1.14.14.80). Catalysed by long-chain fatty acid omega-monooxygenase: Cyp2u1 (138826975).
  11H-14,15-EETA <=> 15(S)-HPETE. 15(S)-HPETE <=> 11H-14,15-EETA (R07043, EC 1.14.14.1). Catalysed by cytochrome P450 family 2 subfamily J: Cyp2j2, 138803319.
